Reactions with no subsystem in Phaeodactylum tricornutum (part 5 of 8)
Subsystem of 16bestgem Phaeodactylum tricornutum, a genome-scale metabolic model of Phaeodactylum tricornutum. It holds 1006 reactions and 2234 genes.

- S-adenosyl-L-methionine + a guanine37 in tRNA -> an N1-methylguanine37 in tRNA + S-adenosyl-L-homocysteine + H+ in the cytosol. MJ0883 (gene name), encoded by (PHATRDRAFT_48080 and PHATRDRAFT_14712) or (PHATRDRAFT_44373).
- S-adenosyl-L-methionine + a guanine9 in tRNA -> an N1-methylguanine9 in tRNA + S-adenosyl-L-homocysteine + H+ in the cytosol. S-adenosyl-L-methionine:tRNA (guanine9-N1)-methyltransferase, encoded by PHATRDRAFT_16014 and PHATRDRAFT_47790.
- 2 S-adenosyl-L-methionine + an adenine57/adenine58 in tRNA -> 2 S-adenosyl-L-homocysteine + N1-methyladenine57/N1-methyladenine58 in tRNA + 2 H+ in the cytosol. AqTrmI, encoded by (PHATRDRAFT_38893) or (PHATRDRAFT_9168) or (PHATRDRAFT_13864) or (PHATRDRAFT_3687).
- a carotenoid ψ-end group -> a carotenoid ε-end group in the cytosol. CrtL-e, encoded by PHATRDRAFT_56484.
- a carotenoid ψ-end group -> a carotenoid β-end group in the cytosol. CrtL, encoded by PHATRDRAFT_56484.
- mitochondrial tRNA uridine 27/28 -> mitochondrial tRNA pseudouridine 27/28 in the cytosol. Pus2, encoded by (PHATR_3578) or (PHATRDRAFT_42626) or (PHATRDRAFT_44372).
- a uridine31 in tRNA -> a pseudouridine31 in tRNA in the cytosol. Pus6p, encoded by (PHATR_3578) or (PHATRDRAFT_42626) or (PHATRDRAFT_44372).
- palmitoyl-CoA + all-trans-retinol -> all-trans-retinyl palmitate + coenzyme A in the cytosol. Palmitoyl-CoA:retinol O-acyltransferase, encoded by (PHATRDRAFT_9794) or (PHATRDRAFT_43469) or (PHATRDRAFT_49544).
- an organic molecule + H2O + 2 dioxygen -> an alcohol + 2 superoxide + 2 H+ in the cytosol. xanthine oxidase (superoxide-forming), encoded by PHATRDRAFT_15968.
- 3-dehydrosphinganine + NADPH + H+ -> L-threo-sphinganine + NADP+ in the cytosol. RXN-12645, encoded by PHATRDRAFT_48977.
- 2 dioxygen + 2 a reduced [NADPH-hemoprotein reductase] + β-amyrin -> 11-oxo-β-amyrin + 3 H2O + 2 an oxidized [NADPH-hemoprotein reductase] in the cytosol. CYP88D6, encoded by PHATRDRAFT_51757.
- 3 dioxygen + 11-oxo-β-amyrin + 3 a reduced [NADPH-hemoprotein reductase] -> glycyrrhetinate + 3 an oxidized [NADPH-hemoprotein reductase] + 4 H2O + H+ in the cytosol. RXN-13506, encoded by PHATRDRAFT_46438.
- cholesterol + 6 a reduced ferredoxin [iron-sulfur] cluster + 5 H+ + 3 dioxygen -> (25S)-3β-hydroxycholest-5-en-26-oate + 6 an oxidized ferredoxin [iron-sulfur] cluster + 4 H2O in the cytosol. cholesterol C26-monooxygenase, encoded by PHATRDRAFT_9246.
- a uridine38/39 in tRNA -> a pseudouridine38/39 in tRNA in the cytosol. Deg1, encoded by (PHATR_3578) or (PHATRDRAFT_42626) or (PHATRDRAFT_5217) or (PHATRDRAFT_44372) or (PHATR_46806).
- 2 S-adenosyl-L-methionine + trans-resveratrol -> 2 S-adenosyl-L-homocysteine + pterostilbene + 2 H+ in the cytosol. S-adenosyl-L-methionine:trans-resveratrol 3,5-O-dimethyltransferase, encoded by PHATRDRAFT_43731.
- a 5'-(N7-methyl 5'-triphosphoguanosine)-(ribonucleotide)-[mRNA] + H2O -> N7-methylguanosine 5'-diphosphate + a 5'-phosphopurine-[mRNA] + 2 H+ in the cytosol. m7GpppN-mRNA hydrolase, encoded by (PHATRDRAFT_45164) or (PHATRDRAFT_46543).
- a 5'-(N7-methyl 5'-triphosphoguanosine)-(ribonucleotide)-[mRNA] + H2O -> N7-methylguanosine 5'-phosphate + a diphospho-5'-ribonucleotide-[mRNA] + 2 H+ in the cytosol. m7GpppX diphosphatase, encoded by (PHATRDRAFT_42406 and PHATRDRAFT_45443) or (PHATRDRAFT_41928).
- (2R,3S)-3-isopropylmalate + NAD+ -> 4-methyl-2-oxopentanoate + CO2 + NADH in the cytosol. 3-isopropylmalate dehydrogenase, encoded by PHATRDRAFT_20934.
- 4-methyl-2-oxopentanoate + a [BCAA dehydrogenase E2 protein] N6-lipoyl-L-lysine + H+ -> a [apo BCAA dehydrogenase E2 protein] N6-S-[3-methylbutanoyl]dihydrolipoyl-L-lysine + CO2 in the cytosol. 4-methyl-2-oxopentanoate dehydrogenase (lipoamide), encoded by (PHATRDRAFT_9476) or (PHATRDRAFT_11021).
- S-sulfanylglutathione + dioxygen + H2O -> glutathione + sulfite + 2 H+ in the cytosol. Sulfur:oxygen oxidoreductase, encoded by PHATRDRAFT_16707.
- (2R,3S)-3-isopropylmalate <-> (2S)-2-isopropylmalate in the cytosol. 3-isopropylmalate dehydratase, encoded by (PHATR_52135) or (PHATRDRAFT_24772).
- ent-kaur-16-en-19-oate + 3 dioxygen + 3 a reduced [NADPH-hemoprotein reductase] -> gibberellin A12 + 4 H2O + 3 an oxidized [NADPH-hemoprotein reductase] + H+ in the cytosol. ent-kaurenoic acid oxidase, encoded by PHATRDRAFT_51757.
- magnesium-protoporphyrin IX 13-monomethyl ester + 3 NADPH + 2 H+ + 3 dioxygen -> 3,8-divinyl protochlorophyllide a + 3 NADP+ + 5 H2O in the cytosol. RXN-13191, encoded by PHATRDRAFT_15768.
- 3,8-divinyl protochlorophyllide a + NADPH + H+ -> protochlorophyllide a + NADP+ in the cytosol. RXN1F-72, encoded by PHATRDRAFT_30690.
- protochlorophyllide a + NADPH + H+ + hν -> chlorophyllide a + NADP+ in the cytosol. NADPH-protochlorophyllide oxidoreductase, encoded by (PHATRDRAFT_43164) or (PHATRDRAFT_56588 and PHATRDRAFT_35460 and PHATRDRAFT_56608) or (PHATRDRAFT_56588) or (PHATRDRAFT_56608).
- sepiapterin + NADPH + H+ -> L-threo-7,8-dihydrobiopterin + NADP+ in the cytosol. L-threo-7,8-dihydrobiopterin:NADP+ oxidoreductase, encoded by PHATRDRAFT_45294.
- 3 S-adenosyl-L-methionine + an N-terminal-(A/S)PK-[protein] -> 3 S-adenosyl-L-homocysteine + an N terminal N,N,N-trimethyl-(A/S)PK-[protein] + 3 H+ in the cytosol. RXN-13225, encoded by PHATRDRAFT_9115.
- 2 S-adenosyl-L-methionine + an N-terminal-PPK-[protein] -> 2 S-adenosyl-L-homocysteine + an N terminal N,N-dimethyl-PPK-[protein] + 2 H+ in the cytosol. RXN-13226, encoded by PHATRDRAFT_9115.
- tetradecanoate + a soluble [acyl-carrier protein] + ATP -> a myristoyl-[acp] + AMP + diphosphate in the cytosol. acyl-[acyl-carrier-protein] synthetase (n-C14:0), encoded by PHATRDRAFT_12420.
- phosphatidylglycerolphosphate (1-oleoyl, 2-palmitoyl) + H2O -> 1-oleoyl-2-palmitoyl-phosphatidylglycerol + phosphate in the cytosol. PGP phosphatase, encoded by (PHATRDRAFT_6288) or (PHATRDRAFT_7114) or (PHATRDRAFT_43165) or (PHATRDRAFT_4129).
- 2 geranylgeranyl diphosphate -> 15-cis-phytoene + 2 diphosphate in the cytosol. phytoene synthase, encoded by (PHATRDRAFT_56481) or (PHATRDRAFT_43101) or (PHATRDRAFT_13160) or (PHATRDRAFT_33756) or (PHATRDRAFT_48154).
- 15-cis-phytoene + 2 a plastoquinone -> 9,15,9'-tri-cis-ζ-carotene + 2 a plastoquinol in the cytosol. phytoene dehydrogenase, encoded by (PHATRDRAFT_45735 and PHATRDRAFT_55102) or (PHATRDRAFT_47463) or (PHATRDRAFT_45735) or (PHATR_43904).
- a 1-phosphatidyl-1D-myo-inositol 4-phosphate + H2O -> a 1,2-diacyl-sn-glycerol + D-myo-inositol (1,4)-bisphosphate + H+ in the cytosol. RXN-13334, encoded by (PHATRDRAFT_bd1000 and PHATRDRAFT_bd1611 and PHATRDRAFT_42683) or (PHATRDRAFT_17555) or (PHATRDRAFT_45294) or (PHATRDRAFT_bd1000 and PHATRDRAFT_bd1611) or (PHATRDRAFT_42683).
- uroporphyrinogen-III + 2 S-adenosyl-L-methionine -> 2 S-adenosyl-L-homocysteine + precorrin-2 + H+ in the cytosol. S-Adenosyl-L-methionine:uroporphyrin-III C-methyltransferase, encoded by PHATRDRAFT_12925.
- (5Z,8Z,11Z,14Z,17Z)-icosapentaenoyl-CoA + H2O -> (5Z,8Z,11Z,14Z,17Z)-icosapentaenoate + coenzyme A + H+ in the cytosol. eicosapentaenoyl-CoA hydrolase, encoded by (PHATR_10454) or (PHATRDRAFT_31999).
- dihomo γ-linolenoyl-CoA + H2O -> di-homo-γ-linolenate + coenzyme A + H+ in the cytosol. rxn11717, encoded by (PHATR_10454) or (PHATRDRAFT_31999).
- lupeol + 3 a reduced [NADPH-hemoprotein reductase] + 3 dioxygen -> betulinate + 3 an oxidized [NADPH-hemoprotein reductase] + 4 H2O + H+ in the cytosol. RXN-13507, encoded by PHATRDRAFT_51757.
- α-amyrin + 3 a reduced [NADPH-hemoprotein reductase] + 3 dioxygen -> ursolate + 3 an oxidized [NADPH-hemoprotein reductase] + 4 H2O + H+ in the cytosol. RXN-13508, encoded by PHATRDRAFT_51757.
- 3 S-adenosyl-L-methionine + [fructose-bisphosphate aldolase]-lysine -> 3 S-adenosyl-L-homocysteine + a [fructose-bisphosphate aldolase]-N6,N6,N6-trimethyl-L-lysine + 3 H+ in the cytosol. RXN-13588, encoded by (PHATRDRAFT_42601) or (PHATR_46871).
- an N-acylated aromatic-L-amino acid + H2O -> a carboxylate + an aromatic L-amino acid in the cytosol. RXN-13683, encoded by PHATR_44003.
- a mercapturate + H2O -> an L-cysteine-S-conjugate + acetate in the cytosol. RXN-13684, encoded by (PHATRDRAFT_15083) or (PHATRDRAFT_22418) or (PHATR_44003).
- 2 an oxidized adrenodoxin + NADPH -> 2 a reduced adrenodoxin + NADP+ + H+ in the cytosol. RXN-13685, encoded by (PHATRDRAFT_43018) or (PHATRDRAFT_9570) or (PHATRDRAFT_29097) or (PHATRDRAFT_48170 and PHATRDRAFT_25974).
- (S)-piperazine-2-carboxamide + H2O -> (S)-piperazine-2-carboxylate + ammonium in the cytosol. (S)-piperazine-2-carboxamide amidohydrolase, encoded by PHATRDRAFT_48133 and PHATRDRAFT_40124.
- 3-hydroxy-isobutanoyl-CoA + H2O -> 3-hydroxy-isobutanoate + H+ + coenzyme A in the cytosol. 3-Hydroxy-2-methylpropanoyl-CoA hydrolase, encoded by PHATRDRAFT_54528.
- (2R)-homocitrate -> (1R,2S)-homoisocitrate in the cytosol. (R)-2-hydroxybutane-1,2,4-tricarboxylate hydro-lyase [(1R,2S)-1-hydroxybutane-1,2,4-tricarboxylate-forming], encoded by PHATRDRAFT_24772.
- S-adenosyl-L-methionine + thiobenzoate -> (S)-methyl thiobenzoate + S-adenosyl-L-homocysteine + H+ in the cytosol. RXN-13725, encoded by PHATRDRAFT_34805 and PHATRDRAFT_56585.
- S-adenosyl-L-methionine + thiophenol -> S-adenosyl-L-homocysteine + thioanisole in the cytosol. RXN-13726, encoded by PHATRDRAFT_34805 and PHATRDRAFT_56585.
- S-adenosyl-L-methionine + furfuryl thiol -> furfuryl methyl sulfide + S-adenosyl-L-homocysteine + H+ in the cytosol. RXN-13727, encoded by PHATRDRAFT_34805 and PHATRDRAFT_56585.
- a 14α-methylsteroid + 3 dioxygen + 3 a reduced [NADPH-hemoprotein reductase] -> a Δ14steroid + formate + 4 H2O + 3 an oxidized [NADPH-hemoprotein reductase] + H+ in the cytosol. RXN-13961, encoded by PHATRDRAFT_31339.
- H+ + an adenine in double-stranded RNA + H2O -> a hypoxanthine in double-stranded RNA + ammonium in the cytosol. ADAR1, encoded by (PHATR_44038) or (PHATRDRAFT_6756) or (PHATRDRAFT_31980).
- H+ + an adenine37 in tRNAala + H2O <-> a hypoxanthine37 in tRNAala + ammonium in the cytosol. ADAR1, encoded by (PHATR_44038) or (PHATRDRAFT_31980) or (PHATR_44147 and PHATRDRAFT_6066) or (PHATR_10299).
- H+ + an adenine34 in tRNA + H2O -> a hypoxanthine 34 in tRNAs + ammonium in the cytosol. ADAR1, encoded by (PHATRDRAFT_7195) or (PHATR_25581).
- a nucleoside triphosphate + 2 H2O -> 2 phosphate + 2 H+ + a nucleoside 5'-monophosphate in the cytosol. RXN-14024, encoded by (PHATRDRAFT_14301) or (PHATRDRAFT_45377) or (PHATRDRAFT_bd1628) or (PHATRDRAFT_44968) or (PHATRDRAFT_44968 and PHATRDRAFT_bd1628).
- citrate <-> D-threo-isocitrate in the cytosol. aconitate hydratase, putative / citrate hydro-lyase/aconitase, putative, encoded by (PHATRDRAFT_26290) or (PHATRDRAFT_24772).
- (R)-methylmalonate-semialdehyde <-> (S)-methylmalonate-semialdehyde in the cytosol. RXN-14056, no gene assigned.
- guanosine 2',3'-cyclic monophosphate + H2O -> guanosine 3'-monophosphate + H+ in the cytosol. 2',3'-Cyclic GMP 3'-nucleotidohydrolase, encoded by PHATRDRAFT_9280.
- guanosine 3'-monophosphate + H2O -> guanosine + phosphate in the cytosol. Guanosine 3'-phosphate phosphohydrolase, encoded by PHATRDRAFT_31948.
- glycerophosphoglycerol + H2O -> glycerol + sn-glycerol 3-phosphate + H+ in the cytosol. Glycerophosphodiester phosphodiesterase (Glycerophosphoglycerol), encoded by (PHATRDRAFT_49637) or (PHATRDRAFT_32057) or (PHATRDRAFT_39432).
- GTP + AMP <-> GDP + ADP in the cytosol. adentylate kinase (GTP), encoded by PHATRDRAFT_20093.
- uridine 2'3'-cyclic monophosphate + H2O -> uridine 3'-monophosphate + H+ in the cytosol. 2',3'-Cyclic UMP 3'-nucleotidohydrolase, encoded by PHATRDRAFT_9280.
- uridine 3'-monophosphate + H2O -> uridine + phosphate in the cytosol. Uridine 3'-monophosphate phosphohydrolase, encoded by PHATRDRAFT_31948.
- GTP + uridine -> H+ + UMP + GDP in the cytosol. GTP:uridine 5'-phosphotransferase, encoded by (PHATRDRAFT_26336) or (PHATR_10398) or (PHATR_50773).
- L-arabinitol + NAD+ <-> L-arabinose + NADH + H+ in the cytosol. aldehyde reductase, encoded by PHATRDRAFT_11273.
- cytidine 2',3'-cyclic monophosphate + H2O -> cytidine-3'-monophosphate + H+ in the cytosol. 2',3'-Cyclic CMP 3'-nucleotidohydrolase, encoded by PHATRDRAFT_9280.
- cytidine-3'-monophosphate + H2O -> phosphate + cytidine in the cytosol. Cytidine 3'-phosphate phosphohydrolase, encoded by PHATRDRAFT_31948.
- cytidine + GTP -> H+ + CMP + GDP in the cytosol. GTP:cytidine 5'-phosphotransferase, encoded by (PHATRDRAFT_26336) or (PHATR_10398) or (PHATR_50773).
- cytidine + phosphate <-> cytosine + α-D-ribose-1-phosphate in the cytosol. Cytidine:orthophosphate alpha-D-ribosyltransferase, encoded by PHATRDRAFT_39151.
- adenosine 2',3'-cyclic monophosphate + H2O -> H+ + adenosine 3'-monophosphate in the cytosol. 2',3'-Cyclic AMP 3'-nucleotidohydrolase, encoded by PHATRDRAFT_9280.
- adenosine 3'-monophosphate + H2O -> adenosine + phosphate in the cytosol. 3'-Adenosine monophosphate phosphohydrolase, encoded by PHATRDRAFT_31948.
- phosphoenolpyruvate + GDP + H+ -> pyruvate + GTP in the cytosol. RXN-14117, encoded by (PHATRDRAFT_45997 and PHATRDRAFT_56445 and PHATRDRAFT_27502 and PHATRDRAFT_49098) or (PHATRDRAFT_56172) or (PHATRDRAFT_22404) or (PHATR_33214) or (PHATRDRAFT_49002) or (PHATRDRAFT_45997 and PHATRDRAFT_56445 and PHATRDRAFT_27502) or (PHATRDRAFT_49098) or (PHATRDRAFT_49002 and PHATRDRAFT_56172) or (PHATRDRAFT_37459 and PHATRDRAFT_44799).
- H+ + 5-fluorocytosine + H2O -> 5-fluorouracil + ammonium in the cytosol. RXN-14129, encoded by PHATR_25581 and PHATRDRAFT_7195.
- glycerophosphoserine + H2O -> H+ + sn-glycerol 3-phosphate + L-serine in the cytosol. Glycerophosphodiester phosphodiesterase (Glycerophosphoserine), encoded by (PHATRDRAFT_49637) or (PHATRDRAFT_32057) or (PHATRDRAFT_39432).
- L-serine -> pyruvate + ammonium in the cytosol. l-serine ammonia-lyase, encoded by (PHATRDRAFT_19518) or (PHATRDRAFT_13987) or (PHATRDRAFT_bd877) or (PHATRDRAFT_16633) or (PHATRDRAFT_877).
- L-serine + NADP+ -> 2-aminoacetaldehyde + NADPH + CO2 in the cytosol. RXN-16003, encoded by (PHATRDRAFT_5780 and PHATRDRAFT_38394) or (PHATRDRAFT_16295).
- L-serine + (1S,2R)-1-C-(indol-3-yl)glycerol 3-phosphate -> L-tryptophan + H2O + D-glyceraldehyde 3-phosphate in the cytosol. tryptophan synthase, beta chain, encoded by (PHATRDRAFT_41702 and PHATRDRAFT_52286) or (PHATRDRAFT_41702) or (PHATRDRAFT_13987) or (PHATRDRAFT_35594) or (PHATRDRAFT_19518) or (PHATRDRAFT_bd877) or (PHATRDRAFT_3183).
- 2,5-diamino-6-(5-phospho-D-ribosylamino)pyrimidin-4(3H)-one + NADPH + H+ -> 2,5-diamino-6-(5-phospho-D-ribitylamino)pyrimidin-4(3H)-one + NADP+ in the cytosol. 2,5-diamino-6-ribosylamino-4(3H)-pyrimidinone 5'-phosphate reductase (nadph), encoded by PHATRDRAFT_47432.
- phosphoenolpyruvate + dADP + H+ -> pyruvate + dATP in the cytosol. RXN-14192, encoded by (PHATRDRAFT_45997 and PHATRDRAFT_56445 and PHATRDRAFT_27502 and PHATRDRAFT_49098) or (PHATRDRAFT_22404) or (PHATRDRAFT_49002) or (PHATRDRAFT_56172) or (PHATR_33214) or (PHATRDRAFT_45997 and PHATRDRAFT_56445 and PHATRDRAFT_27502) or (PHATRDRAFT_49098) or (PHATRDRAFT_49002 and PHATRDRAFT_56172) or (PHATRDRAFT_37459 and PHATRDRAFT_44799).
- 5-methylcytosine + H2O + H+ -> thymine + ammonium in the cytosol. 5-Methylcytosine aminohydrolase, encoded by PHATR_25581 and PHATRDRAFT_7195.
- 5,6-dihydrothymine + NAD+ <-> thymine + NADH + H+ in the cytosol. 5,6-Dihydrothymine:NAD+ oxidoreductase, encoded by (PHATR_33427) or (PHATR_33267).
- dCTP + 2 H2O -> dCMP + 2 phosphate + 2 H+ in the cytosol. RXN-14198, encoded by (PHATRDRAFT_45377) or (PHATRDRAFT_bd1628) or (PHATRDRAFT_44968) or (PHATRDRAFT_44968 and PHATRDRAFT_bd1628).
- dUTP + 2 H2O -> dUMP + 2 phosphate + 2 H+ in the cytosol. RXN-14199, encoded by (PHATRDRAFT_45377) or (PHATRDRAFT_44968 and PHATRDRAFT_bd1628) or (PHATRDRAFT_bd1628) or (PHATRDRAFT_44968).
- dTTP + 2 H2O -> dTMP + 2 phosphate + 2 H+ in the cytosol. RXN-14200, encoded by (PHATRDRAFT_45377) or (PHATRDRAFT_44968 and PHATRDRAFT_bd1628) or (PHATRDRAFT_bd1628) or (PHATRDRAFT_44968).
- GTP + 2 H2O -> GMP + 2 phosphate + 2 H+ in the cytosol. GTP diphosphohydrolase, encoded by (PHATRDRAFT_45377) or (PHATRDRAFT_bd1628) or (PHATRDRAFT_44968) or (PHATRDRAFT_44968 and PHATRDRAFT_bd1628).
- phosphoenolpyruvate + dGDP + H+ -> pyruvate + dGTP in the cytosol. RXN-14207, encoded by (PHATRDRAFT_45997 and PHATRDRAFT_56445 and PHATRDRAFT_27502 and PHATRDRAFT_49098) or (PHATRDRAFT_22404) or (PHATRDRAFT_49002) or (PHATRDRAFT_56172) or (PHATR_33214) or (PHATRDRAFT_45997 and PHATRDRAFT_56445 and PHATRDRAFT_27502) or (PHATRDRAFT_49098) or (PHATRDRAFT_49002 and PHATRDRAFT_56172) or (PHATRDRAFT_37459 and PHATRDRAFT_44799).
- H2O + dGTP -> H+ + triphosphate + 2'-deoxyguanosine in the cytosol. dGTP triphosphohydrolase, encoded by PHATRDRAFT_44397.
- dGTP + 2 H2O -> dGMP + 2 phosphate + 2 H+ in the cytosol. RXN-14208, encoded by (PHATRDRAFT_45377) or (PHATRDRAFT_44968 and PHATRDRAFT_bd1628) or (PHATRDRAFT_bd1628) or (PHATRDRAFT_44968).
- β-nicotinate D-ribonucleotide + H2O -> β-D-ribosylnicotinate + phosphate in the cytosol. 5'-Nucleotidase or metallophosphoesterase, encoded by (PHATRDRAFT_13606) or (PHATRDRAFT_1358) or (PHATRDRAFT_42824 and PHATRDRAFT_34724 and PHATR_33380 and PHATR_33622 and PHATR_44200 and PHATR_44029 and PHATRDRAFT_45112) or (PHATRDRAFT_48446) or (PHATRDRAFT_1784) or (PHATR_44174).
- 5-amino-4-imidazolecarboxyamide + 5-phospho-α-D-ribose 1-diphosphate -> 5-amino-1-(5-phospho-D-ribosyl)imidazole-4-carboxamide + diphosphate in the cytosol. 5-amino-4-imidazolecarboxamide phosphoribosyltransferase, encoded by (PHATRDRAFT_6834) or (PHATRDRAFT_46613).
- maltoheptaose + H2O -> maltohexaose + D-glucopyranose in the cytosol. RXN-14283, encoded by (PHATRDRAFT_19821) or (PHATRDRAFT_50836) or (PHATRDRAFT_34355) or (PHATR_54169).
- maltohexaose + H2O -> maltopentaose + D-glucopyranose in the cytosol. Maltodextrin glucosidase (maltohexaose), encoded by (PHATRDRAFT_19821) or (PHATRDRAFT_50836) or (PHATRDRAFT_34355) or (PHATR_54169).
- maltopentaose + H2O -> maltotetraose + D-glucopyranose in the cytosol. Maltodextrin glucosidase (maltopentaose), encoded by (PHATRDRAFT_19821) or (PHATRDRAFT_50836) or (PHATRDRAFT_34355) or (PHATR_54169).
- preuroporphyrinogen -> uroporphyrinogen-I + H2O in the cytosol. rxn02265, no gene assigned.
- 4 H+ + uroporphyrinogen-I -> coproporphyrinogen I + 4 CO2 in the cytosol. uroporphyrinogen decarboxylase, encoded by (PHATRDRAFT_51811) or (PHATRDRAFT_16140) or (PHATRDRAFT_19188) or (PHATRDRAFT_20757).
- Cu+ [cytosol] + ATP [cytosol] + H2O [cytosol] -> Cu+ [extracellular] + ADP [cytosol] + phosphate [cytosol] + H+ [cytosol]. RXN-14455, encoded by (PHATRDRAFT_bd387 and PHATRDRAFT_676 and PHATRDRAFT_bd391 and PHATRDRAFT_52367) or (PHATRDRAFT_43499) or (PHATRDRAFT_10677) or (PHATRDRAFT_9860) or (PHATRDRAFT_52468).
- aldehydo-D-mannose -> β-D-mannopyranose in the cytosol. RXN-14501, no gene assigned.
- S-adenosyl-L-methionine + adenine2142 in 25S rRNA -> N1-methyladenine2142 in 25S rRNA + S-adenosyl-L-homocysteine + H+ in the cytosol. RXN-14549, encoded by PHATRDRAFT_44702.
- S-adenosyl-L-methionine + adenine645 in 25S rRNA -> N1-methyladenine645 in 25S rRNA + S-adenosyl-L-homocysteine + H+ in the cytosol. RXN-14550, encoded by PHATRDRAFT_14149.
- propionamide + H2O -> propanoate + ammonium in the cytosol. RXN-14727, encoded by (PHATR_46782) or (PHATRDRAFT_44534) or (PHATRDRAFT_54969 and PHATRDRAFT_45451) or (PHATRDRAFT_bd1626).
- H2O + acetamide -> acetate + ammonium in the cytosol. Acetamide amidohydrolase, encoded by (PHATR_46782) or (PHATRDRAFT_44534) or (PHATRDRAFT_54969 and PHATRDRAFT_45451) or (PHATRDRAFT_bd1626).
- testosterone + 3 a reduced [NADPH-hemoprotein reductase] + 3 dioxygen -> 17β-estradiol + 3 an oxidized [NADPH-hemoprotein reductase] + 4 H2O + formate + H+ in the cytosol. RXN-14744, encoded by PHATRDRAFT_6940.
- 17β-estradiol + NAD+ <-> estrone + NADH + H+ in the cytosol. Estradiol-17beta:NAD+ 17-oxidoreductase, encoded by PHATRDRAFT_45830.
- aldehydo-L-arabinose <-> L-Arabinose in the cytosol. RXN-14808, no gene assigned.
- ATP + a [protein]-L-threonine -> ADP + a [protein] L-threonine phosphate + H+ in the cytosol. RXN-14906, encoded by (PHATRDRAFT_8773) or (PHATRDRAFT_4129) or (PHATRDRAFT_46289) or (PHATRDRAFT_8996) or (PHATRDRAFT_3843) or (PHATRDRAFT_16442 and PHATRDRAFT_21882 and PHATRDRAFT_29011) or (PHATRDRAFT_51407) or (PHATRDRAFT_11631 and PHATRDRAFT_9413 and PHATRDRAFT_3730 and PHATRDRAFT_10865) or (PHATRDRAFT_12451) or (PHATRDRAFT_16032) or (PHATRDRAFT_1469).
- S-adenosyl-L-methionine + a [release factor]-L-glutamine -> a [release factor]-N5-methyl-L-glutamine + S-adenosyl-L-homocysteine + H+ in the cytosol. RXN0-1241, encoded by (PHATRDRAFT_23748) or (PHATRDRAFT_5532) or (PHATRDRAFT_29793) or (PHATRDRAFT_10724).
- a D-aminoacyl-[tRNA] + H2O -> a D-amino acid + an uncharged tRNA + H+ in the cytosol. RXN-15041, encoded by PHATRDRAFT_38963.
- S-adenosyl-L-methionine + an N-terminal-(A/S/P)PK-[protein] -> S-adenosyl-L-homocysteine + an N-terminal-N-methyl-(A/S/P)PK-[protein] + H+ in the cytosol. RXN-15120, encoded by PHATRDRAFT_9115.
- S-adenosyl-L-methionine + 2,7-dihydroxy-5-methyl-1-naphthoate -> S-adenosyl-L-homocysteine + 2-hydroxy-7-methoxy-5-methyl-1-naphthoate + H+ in the cytosol. RXN-15306, encoded by PHATRDRAFT_44757.
- an [E1 ubiquitin-activating enzyme]-S-ubiquitinyl-L-cysteine + an N-terminal amino acyl-[protein] -> an N-terminal-monoubiquitinyl-[protein] + an [E1 ubiquitin-activating enzyme]-L-cysteine + H+ in the cytosol. RXN-15565, encoded by PHATRDRAFT_10724.
- L-ascorbate [cytosol] + Fe3+ [extracellular] -> monodehydroascorbate radical [cytosol] + Fe2+ [extracellular]. Fe(III):ascorbate oxidorectuctase (electron-translocating), encoded by PHATRDRAFT_43682.
- pseudouridine 5'-phosphate + H2O -> pseudouridine + phosphate in the cytosol. RXN-15703, encoded by (PHATRDRAFT_17948) or (PHATRDRAFT_35659).
- S-adenosyl-L-methionine + a guanine1575 in 18S tRNA -> S-adenosyl-L-homocysteine + an N7-methylguanine1575 in 18S rRNA in the cytosol. RXN-15842, encoded by (PHATRDRAFT_42302) or (PHATRDRAFT_38130).
- S-adenosyl-L-methionine + a cytosine2870 in 25S rRNA -> S-adenosyl-L-homocysteine + a 5-methylcytosine2870 in 25S rRNA + H+ in the cytosol. RXN-15843, encoded by (PHATRDRAFT_9609) or (PHATRDRAFT_25394) or (PHATRDRAFT_32836).
- S-adenosyl-L-methionine + a uracil2634 in 25S rRNA -> S-adenosyl-L-homocysteine + an N3-methyluracil2634 in 25S rRNA + H+ in the cytosol. 16S rRNA (uracil1498-N3)-methyltransferase, encoded by (PHATRDRAFT_45564) or (PHATRDRAFT_30365) or (PHATRDRAFT_43105) or (PHATRDRAFT_43110) or (PHATRDRAFT_14849).
- L-allo-threonine + NADP+ -> aminoacetone + CO2 + NADPH in the cytosol. RXN-16001, encoded by (PHATRDRAFT_5780 and PHATRDRAFT_38394) or (PHATRDRAFT_16295).
- UDP-α-D-galactose + 1-oleoyl-2-palmitoyl-sn-glycerol <-> 1-18:1-2-16:0-monogalactosyldiacylglycerol + UDP + H+ in the cytosol. monogalactosyldiacylglycerol synthase, encoded by (PHATR_43938 and PHATRDRAFT_9619) or (PHATRDRAFT_14125) or (PHATRDRAFT_44459).
- 1-stearoyl-2-palmitoyl-sn-glycerol 3-phosphate + H2O <-> 1-stearoyl-2-palmitoyl-sn-glycerol + phosphate in the cytosol. RXN-16030, encoded by (PHATRDRAFT_40261) or (PHATRDRAFT_43773) or (PHATRDRAFT_39949) or (PHATRDRAFT_29660 and PHATRDRAFT_29658) or (PHATRDRAFT_32083).
- a [glycerolipid]-palmitate + dioxygen + 2 a reduced ferredoxin [iron-sulfur] cluster + 2 H+ -> a [glycerolipid]-(3E)-hexadec-3-enoate + 2 H2O + 2 an oxidized ferredoxin [iron-sulfur] cluster in the cytosol. RXN-16053, encoded by PHATRDRAFT_5271.
- a 1-lysophosphatidylcholine + H2O -> a carboxylate + sn-glycero-3-phosphocholine + H+ in the cytosol. lysophospholipase, encoded by (PHATRDRAFT_20905) or (PHATRDRAFT_33720) or (PHATRDRAFT_52268) or (PHATRDRAFT_32902) or (PHATRDRAFT_45660) or (PHATRDRAFT_48799) or (PHATRDRAFT_33720 and PHATRDRAFT_52268).
- a [sulfatase]-L-cysteine + dioxygen + 2 a thiol -> a [sulfatase]-3-oxo-L-alanine + hydrogen sulfide + H2O + a disulfide in the cytosol. RXN-16226, encoded by PHATRDRAFT_bd1393.
- a 1-phosphatidyl-1D-myo-inositol + H2O -> a 1,2-diacyl-sn-glycerol + 1D-myo-inositol 1-monophosphate + H+ in the cytosol. RXN-16261, encoded by (PHATRDRAFT_bd1000 and PHATRDRAFT_bd1611 and PHATRDRAFT_42683) or (PHATRDRAFT_17555) or (PHATRDRAFT_45294) or (PHATRDRAFT_bd1000 and PHATRDRAFT_bd1611) or (PHATRDRAFT_42683).
- ATP + a [mitogen-activated protein kinase]-L-tyrosine <-> a [mitogen-activated protein kinase] L-tyrosine phosphate + ADP + H+ in the cytosol. RXN-16317, encoded by (PHATRDRAFT_14453) or (PHATRDRAFT_9491).
- 3-aci-nitropropanoate + dioxygen -> 3-oxopropanoate + nitrite + Unspecified__45__Degradation__45__Products_c in the cytosol. RXN-16322, encoded by (PHATRDRAFT_38755) or (PHATRDRAFT_43560).
- biocytin + H2O -> biotin + L-lysine in the cytosol. RXN-16474, encoded by PHATRDRAFT_21543.
- L-lysine + acetyl phosphate -> phosphate + H+ + N6-acetyl-L-lysine in the cytosol. acetyl-phosphate:L-lysine 6-N-acetyltransferase, encoded by (PHATRDRAFT_51406) or (PHATRDRAFT_43362) or (PHATRDRAFT_17683).
- an apo-[LYS2 L-2-aminoadipyl-carrier-protein] + coenzyme A -> adenosine 3',5'-bisphosphate + a holo-[LYS2 L-2-aminoadipyl-carrier-protein] + H+ in the cytosol. RXN-16759, encoded by PHATRDRAFT_41265.
- dolichyl diphosphooligosaccharide + a [protein]-L-asparagine <-> a dolichyl diphosphate + a [protein]-L-asparagine-[oligosaccharide] + H+ in the cytosol. STT3 subunit-like protein, encoded by (PHATRDRAFT_48411) or (PHATRDRAFT_55198 and PHATRDRAFT_55197) or (PHATRDRAFT_44592) or (PHATRDRAFT_19615) or (PHATR_43917) or (PHATRDRAFT_44344).
- a dolichyl diphosphate + H2O <-> a dolichyl phosphate + H+ + phosphate in the cytosol. DOLICHYLDIPHOSPHATASE-RXN, encoded by (PHATRDRAFT_32083) or (PHATR_10454).
- NADPH -> 1,2-dihydro-β-NADP in the cytosol. RXN-16765, no gene assigned.
- UDP-α-D-glucose + ergosterol -> H+ + ergosterol 3-O-β-D-glucoside + UDP in the cytosol. RXN-16975, encoded by PHATRDRAFT_1174.
- a [lipoyl-carrier protein]-L-lysine + (R)-lipoate + ATP -> a [lipoyl-carrier protein]-N6-[(R)-lipoyl]-L-lysine + AMP + diphosphate + H+ in the cytosol. lipoate-protein ligase, encoded by (PHATRDRAFT_12459) or (PHATRDRAFT_28652) or (PHATRDRAFT_18029) or (PHATRDRAFT_37042) or (PHATRDRAFT_51454) or (PHATRDRAFT_51519).
- a [protein]-Nπ-phospho-L-histidine + H2O -> phosphate + a [protein]-L-histidine in the cytosol. RXN-17131, encoded by (PHATRDRAFT_31870) or (PHATRDRAFT_16157).
- S-adenosyl-L-methionine + a [protein]-L-histidine -> S-adenosyl-L-homocysteine + a [protein] Nτ-methyl-histidine + H+ in the cytosol. S-adenosyl methionine:protein-histidine N-methyltransferase, encoded by PHATRDRAFT_44287.
- ATP + a [protein]-L-histidine -> ADP + H+ + a [protein]-N-phospho-L-histidine in the cytosol. 2.7.13.3-RXN, encoded by (PHATRDRAFT_39081 and PHATRDRAFT_50403) or (PHATRDRAFT_50039) or (PHATRDRAFT_8113) or (PHATRDRAFT_15468) or (PHATRDRAFT_54330) or (PHATRDRAFT_15977) or (PHATRDRAFT_51933) or (PHATRDRAFT_55037 and PHATRDRAFT_47689) or (PHATRDRAFT_50403) or (PHATRDRAFT_49156) or (PHATRDRAFT_39081) or (PHATRDRAFT_10742 and PHATRDRAFT_44514 and PHATRDRAFT_44688) or (PHATRDRAFT_46628).
- a [protein]-N-phospho-L-histidine + H2O -> a [protein]-L-histidine + phosphate in the cytosol. RXN-17133, encoded by (PHATRDRAFT_31870) or (PHATRDRAFT_16157).
- a [protein]-Nτ-phospho-L-histidine + H2O -> a [protein]-L-histidine + phosphate in the cytosol. RXN-17132, encoded by (PHATRDRAFT_31870) or (PHATRDRAFT_16157).
- geranylgeranyl bacteriochlorophyllide a + 3 NADPH + 3 H+ -> bacteriochlorophyll a + 3 NADP+ in the cytosol. RXN-17426, encoded by PHATRDRAFT_50650.
- 3 H+ + geranylgeranyl bacteriopheophytin + 3 NADPH -> bacteriopheophytin a + 3 NADP+ in the cytosol. RXN-17427, encoded by PHATRDRAFT_50650.
- geranylgeranyl chlorophyll a + 3 NADPH + 3 H+ -> chlorophyll a + 3 NADP+ in the cytosol. RXN-17428, encoded by PHATRDRAFT_50650.
- geranylgeranyl bacteriochlorophyllide b + 3 NADPH + 3 H+ -> bacteriochlorophyll b + 3 NADP+ in the cytosol. RXN-17483, encoded by PHATRDRAFT_50650.
- glyoxal + dioxygen + H2O -> glyoxylate + hydrogen peroxide + H+ in the cytosol. RXN-17511, encoded by PHATRDRAFT_36517.
- a protein that ends with a CaaX sequence + (2E,6E)-farnesyl diphosphate -> a farnesylated protein that ends with a CaaX sequence + diphosphate in the cytosol. RXN-17573, encoded by (PHATRDRAFT_16932) or (PHATRDRAFT_47496) or (PHATRDRAFT_45841).
- a farnesylated protein that ends with a CaaX sequence + H2O -> a [protein] C-terminal S-farnesyl-L-cysteine + a tripeptide in the cytosol. Ste24 endopeptidase, encoded by PHATRDRAFT_28833.
- S-adenosyl-L-methionine + a [protein] C-terminal S-farnesyl-L-cysteine -> a [protein] C-terminal S-farnesyl-L-cysteine methyl ester + S-adenosyl-L-homocysteine in the cytosol. 2.1.1.100-RXN, encoded by (PHATRDRAFT_33853) or (PHATRDRAFT_9832).
- 2 H2O + 2-hydroxy-2-methylpropanenitrile <-> 2-hydroxy-2-methylpropanoate + ammonium in the cytosol. RXN-17607, encoded by (PHATRDRAFT_21369) or (PHATRDRAFT_15536).
- 2-hydroxyisobutyramide + H2O -> 2-hydroxy-2-methylpropanoate + ammonium in the cytosol. RXN-17608, encoded by (PHATR_46782) or (PHATRDRAFT_44534) or (PHATRDRAFT_54969 and PHATRDRAFT_45451) or (PHATRDRAFT_bd1626).
- hydroxyacetone + dioxygen + a reduced [NADPH-hemoprotein reductase] -> methylglyoxal + 2 H2O + an oxidized [NADPH-hemoprotein reductase] in the cytosol. RXN-17627, encoded by (PHATRDRAFT_6940) or (PHATRDRAFT_46438).
- methylglyoxal + H2O -> (R)-lactate + H+ in the cytosol. glyoxalase, encoded by (PHATRDRAFT_32791) or (PHATRDRAFT_9266) or (PHATRDRAFT_16707) or (PHATRDRAFT_16683).
- methylglyoxal + dioxygen + H2O -> pyruvate + hydrogen peroxide + H+ in the cytosol. RXN-17510, encoded by PHATRDRAFT_36517.
- H2O + an Nω-(1-hydroxy-2-oxopropyl)-[protein]-L-arginine -> a [protein]-L-arginine + (R)-lactate + H+ in the cytosol. RXN-17630, encoded by (PHATRDRAFT_32791) or (PHATRDRAFT_36420) or (PHATRDRAFT_49439).
- a [protein]-L-arginine + NAD+ -> a protein-Nω-(ADP-D-ribosyl)-L-arginine + nicotinamide + H+ in the cytosol. ADP-ribosyltransferase, encoded by PHATR_52135.
- an ADP-D-ribosyl acceptor + NAD+ <-> an ADP-D-ribosyl acceptor + nicotinamide + H+ in the cytosol. NAD+:poly(adenosine diphosphate D-ribose)ADP-D-ribosyltransferase, encoded by (PHATRDRAFT_21543) or (PHATRDRAFT_12729) or (PHATR_52135) or (PHATRDRAFT_45196) or (PHATRDRAFT_43586) or (PHATRDRAFT_34422) or (PHATRDRAFT_44603) or (PHATR_36668) or (PHATRDRAFT_42720).
- S-adenosyl-L-methionine + nicotinamide -> S-adenosyl-L-homocysteine + 1-methylnicotinamide in the cytosol. S-Adenosyl-L-methionine:nicotinamide N-methyltransferase, encoded by (PHATRDRAFT_37569) or (PHATR_43871) or (PHATRDRAFT_47578) or (PHATRDRAFT_39038) or (PHATRDRAFT_44287) or (PHATRDRAFT_46371) or (PHATR_43953 and PHATRDRAFT_36186) or (PHATRDRAFT_44793) or (PHATRDRAFT_46403).
- S-adenosyl-L-methionine + a [protein]-L-arginine -> S-adenosyl-L-homocysteine + [protein]-N5-methyl-L-arginine + H+ in the cytosol. RXN-16890, encoded by PHATR_46736.
- 2 S-adenosyl-L-methionine + a [protein]-L-arginine -> 2 S-adenosyl-L-homocysteine + a [protein]-Nω,N'ω-dimethyl-L-arginine + 2 H+ in the cytosol. RXN-17120, encoded by (PHATRDRAFT_16141) or (PHATRDRAFT_7342) or (PHATRDRAFT_32083) or (PHATRDRAFT_19761) or (PHATRDRAFT_46966) or (PHATRDRAFT_49245) or (PHATRDRAFT_9546).
- 2 S-adenosyl-L-methionine + a [protein]-L-arginine -> 2 S-adenosyl-L-homocysteine + a [protein]-Nω,Nω-dimethyl-L-arginine + 2 H+ in the cytosol. RXN-17121, encoded by (PHATRDRAFT_54710) or (PHATRDRAFT_19761) or (PHATRDRAFT_17184) or (PHATRDRAFT_49245) or (PHATRDRAFT_44757) or (PHATRDRAFT_32083).
- an N6-(1-hydroxy-2-oxopropyl)-[protein]-L-lysine + H2O -> a [protein]-L-lysine + (R)-lactate in the cytosol. RXN-17632, encoded by (PHATRDRAFT_32791) or (PHATRDRAFT_36420) or (PHATRDRAFT_49439).
- a [protein]-L-glutamine + a [protein]-L-lysine -> a protein with an N6-(γ-glutamyl)-L-lysine crosslink + ammonium in the cytosol. 2.3.2.13-RXN, encoded by PHATRDRAFT_44590.
- an [E2 ubiquitin-conjugating enzyme]-S-ubiquitinyl-L-cysteine + a [protein]-L-lysine -> an [E2 ubiquitin-conjugating enzyme]-L-cysteine + a [protein]-N6-monoubiquitinyl-L-lysine + H+ in the cytosol. RXN-19355, encoded by (PHATRDRAFT_49632 and PHATRDRAFT_28874) or (PHATRDRAFT_1905) or (PHATRDRAFT_34367 and PHATRDRAFT_34362 and PHATRDRAFT_44835 and PHATRDRAFT_44838) or (PHATRDRAFT_8111) or (PHATR_43899) or (PHATRDRAFT_45974).
- a [protein]-N6-monoubiquitinyl-L-lysine + H2O -> a [protein]-L-lysine + a [ubiquitin] C-terminal glycine in the cytosol. isopeptidase, encoded by (PHATRDRAFT_11458) or (PHATRDRAFT_40154) or (PHATRDRAFT_21982) or (PHATRDRAFT_20227) or (PHATRDRAFT_15310) or (PHATRDRAFT_29340) or (PHATRDRAFT_bd1763) or (PHATRDRAFT_46080 and PHATRDRAFT_46079) or (PHATRDRAFT_49012) or (PHATRDRAFT_44372) or (PHATRDRAFT_44745) or (PHATRDRAFT_47158) or (PHATRDRAFT_46292) or (PHATRDRAFT_46257) or (PHATRDRAFT_3924) or (PHATRDRAFT_47704) or (PHATRDRAFT_18008) or (PHATRDRAFT_43019) or (PHATRDRAFT_12752) or (PHATRDRAFT_13004) or (PHATRDRAFT_42729) or (PHATRDRAFT_12729) or (PHATRDRAFT_43055) or (PHATRDRAFT_49277) or (PHATRDRAFT_9427) or (PHATRDRAFT_41252) or (PHATRDRAFT_41928) or (PHATRDRAFT_15870) or (PHATRDRAFT_15239) or (PHATRDRAFT_2936) or (PHATRDRAFT_28684) or (PHATRDRAFT_46460) or (PHATRDRAFT_21982 and PHATRDRAFT_974) or (PHATRDRAFT_46390) or (PHATRDRAFT_6580) or (PHATRDRAFT_974) or (PHATR_3692) or (PHATRDRAFT_54092) or (PHATRDRAFT_708) or (PHATRDRAFT_45353) or (PHATRDRAFT_34457) or (PHATRDRAFT_52368) or (PHATRDRAFT_bd977 and PHATRDRAFT_51018) or (PHATRDRAFT_47866) or (PHATRDRAFT_46063) or (PHATRDRAFT_52648) or (PHATRDRAFT_29660 and PHATRDRAFT_29658).
- cholest-4-en-3-one + 6 a reduced ferredoxin [iron-sulfur] cluster + 5 H+ + 3 dioxygen -> (25S)-3-oxocholest-4-en-26-oate + 6 an oxidized ferredoxin [iron-sulfur] cluster + 4 H2O in the cytosol. RXN-17644, encoded by PHATRDRAFT_9246.
- a (2R,3R)-dihydroflavonol + NADPH + H+ -> a (2R,3S,4S)-leucoanthocyanidin + NADP+ in the cytosol. RXN-17678, encoded by PHATRDRAFT_31257 and PHATRDRAFT_50500.
- ATP [cytosol] + H2O [cytosol] + Na+ [cytosol] -> ADP [cytosol] + phosphate [cytosol] + Na+ [extracellular] + H+ [cytosol]. sodium transport out via ABC system, encoded by PHATRDRAFT_23629.
- melibionate + H2O -> α-D-galactopyranose + D-gluconate in the cytosol. RXN-17754, encoded by PHATRDRAFT_50372.
- an L-phenylalanyl-[tRNAPhe] + an N-terminal L-lysyl-[protein] -> L-phenylalanyl-L-lysyl-[protein] + a tRNAPhe + H+ in the cytosol. RXN-17848, encoded by PHATRDRAFT_9223.
- (R)-mandelonitrile + dioxygen -> benzoyl cyanide + hydrogen peroxide in the cytosol. RXN-17966, encoded by PHATRDRAFT_43604.
- carbonic acid <-> hydrogencarbonate + H+ in the cytosol. RXN-18031, no gene assigned.
- ammonium + hydrogencarbonate + ATP <-> carbamoyl phosphate + ADP + H2O + H+ in the cytosol. carbamate kinase, encoded by PHATRDRAFT_24238.